One carbon pool by folate in Meiothermus taiwanensis
Subsystem of 172827.0 (lanl/friendlyNets), a genome-scale metabolic model of Meiothermus taiwanensis. It holds 6 reactions and 4 genes.
The model file names no subsystems; reactions are grouped by the subsystem or pathway that their identifiers have in BiGG, VMH, KEGG or MetaCyc, so a group may be only a fragment of its pathway.

reaction | equation | compartment | EC | gene rule | PMID
5-methyltetrahydrofolate:NADP+ oxidoreductase | 5-Methyltetrahydrofolate + NADP ⇌ 5-10-Methylenetetrahydrofolate + NADPH + H+ | cytosol | 1.5.1.20 | WP_027888729.1 | -
5,10-methylenetetrahydrofolate:NADP+ oxidoreductase | NADP + 5-10-Methylenetetrahydrofolate ⇌ 5-10-Methenyltetrahydrofolate + NADPH | cytosol | 1.5.1.5 | WP_063843412.1 | -
5,10-Methenyltetrahydrofolate 5-hydrolase(decyclizing) | H2O + 5-10-Methenyltetrahydrofolate ⇌ H+ + 10-Formyltetrahydrofolate | cytosol | 3.5.4.9 | WP_063843412.1 | -
S-Aminomethyldihydrolipoylprotein:(6S)-tetrahydrofolate aminomethyltransferase (ammonia-forming) | H2O + 5-10-Methenyltetrahydrofolate ⇌ 5-Formyltetrahydrofolate + H+ | cytosol | 2.1.2.10 | WP_027886602.1 | -
5,6,7,8-Tetrahydrofolate:NADP+ oxidoreductase | NADP + Tetrahydrofolate ⇌ NADPH + H+ + Dihydrofolate | cytosol | 1.5.1.3 | WP_223299684.1 | -
Dihydrofolate:NADP+ oxidoreductase | Dihydrofolate + NADP ⇌ Folate + NADPH + H+ | cytosol | 1.5.1.3 | WP_223299684.1 | -